Glycolysis / Gluconeogenesis in an organism or community that the file does not name
Subsystem of model (aimeepotter/Gc_GENRE_2022), a genome-scale metabolic model of an organism or community that the file does not name. It holds 8 reactions and 15 genes.
The model file names no subsystems; reactions are grouped by the subsystem or pathway that their identifiers have in BiGG, VMH, KEGG or MetaCyc, so a group may be only a fragment of its pathway.

reaction | equation | compartment | EC | gene rule | PMID
HEX1: Hexokinase (D-glucose:ATP) | ATP + D-Glucose => ADP + D-Glucose-6-phosphate + H | cytosol | 2.7.1.1, 2.7.1.2 | NGO0717 | -
PGI: Glucose-6-phosphate isomerase | D-Glucose-6-phosphate <=> D-Fructose-6-phosphate | cytosol | 5.3.1.9 | NGO0719 and (Blank or NGO1668) | -
PGK: Phosphoglycerate kinase | 3-Phospho-D-glyceroyl-phosphate + ADP => 3-Phospho-D-glycerate + ATP | cytosol | 2.7.2.3 | NGO1919 | -
PGM: Phosphoglycerate mutase | 3-Phospho-D-glycerate => D-Glycerate-2-phosphate | cytosol | 5.4.2.1, 5.4.2.11, 5.4.2.12 | NGO1258 | -
ENO: Enolase | D-Glycerate-2-phosphate => H2O + Phosphoenolpyruvate | cytosol | 4.2.1.11 | NGO0617 | -
PYK: Pyruvate kinase | ADP + H + Phosphoenolpyruvate => ATP + Pyruvate | cytosol | 2.7.1.40 | NGO1881 | -
PDH: Pyruvate dehydrogenase | Coenzyme-A + Nicotinamide-adenine-dinucleotide + Pyruvate => Acetyl-CoA + CO2 + Nicotinamide-adenine-dinucleotide--reduced | cytosol | 1.2.1.-, 1.2.1.51, 1.2.4.1, 1.8.1.4, 2.3.1.12 | (NGO0925 or NGO0562) and NGO0793 and NGO0792 and NGO0565 and NGO0564 | -
TPI: Triose-phosphate isomerase | Glyceraldehyde-3-phosphate => Dihydroxyacetone-phosphate | cytosol | 5.3.1.1 | NGO0017 | -

Genes: NGO0617, NGO0717, NGO0925, NGO0562, NGO0793, NGO0792, NGO0565, NGO0564, NGO0719, Blank, NGO1668, NGO1919, NGO1258, NGO1881, NGO0017